A KEGG organism pathway
Organism: Candidatus Endolissoclinum faulkneri L5 (Prokaryotes > Bacteria > Alphaproteobacteria > Endolissoclinum)
Genes are placed on KEGG's reference pathway by orthology. The organism may not use every step.

Reaction sequence 1
Step 1: D-Fructose 6-phosphate => D-Glucosamine 6-phosphate. L-Glutamine + D-Fructose 6-phosphate <=> L-Glutamate + D-Glucosamine 6-phosphate (R00768, EC 2.6.1.16). Catalysed by glutamine---fructose-6-phosphate transaminase (isomerizing): glmS (P856_88).
Step 2: D-Glucosamine 6-phosphate => alpha-D-Glucosamine 1-phosphate. alpha-D-Glucosamine 1-phosphate <=> D-Glucosamine 6-phosphate (R02060, EC 5.4.2.10). Catalysed by phosphoglucosamine mutase: glmM (P856_292).
Step 3: alpha-D-Glucosamine 1-phosphate => N-Acetyl-alpha-D-glucosamine 1-phosphate. Acetyl-CoA + alpha-D-Glucosamine 1-phosphate <=> CoA + N-Acetyl-alpha-D-glucosamine 1-phosphate (R05332, EC 2.3.1.157). Catalysed by bifunctional UDP-N-acetylglucosamine pyrophosphorylase / glucosamine-1-phosphate N-acetyltransferase: glmU (P856_87).
Step 4: N-Acetyl-alpha-D-glucosamine 1-phosphate => UDP-N-acetyl-alpha-D-glucosamine. UTP + N-Acetyl-alpha-D-glucosamine 1-phosphate <=> Diphosphate + UDP-N-acetyl-alpha-D-glucosamine (R00416, EC 2.7.7.23). Catalysed by bifunctional UDP-N-acetylglucosamine pyrophosphorylase / glucosamine-1-phosphate N-acetyltransferase: glmU.
Step 5: UDP-N-acetyl-alpha-D-glucosamine => UDP-N-acetyl-3-(1-carboxyvinyl)-D-glucosamine. Phosphoenolpyruvate + UDP-N-acetyl-alpha-D-glucosamine <=> UDP-N-acetyl-3-(1-carboxyvinyl)-D-glucosamine + Orthophosphate (R00660, EC 2.5.1.7). Catalysed by UDP-N-acetylglucosamine 1-carboxyvinyltransferase: murA (P856_193).
Step 6: UDP-N-acetyl-3-(1-carboxyvinyl)-D-glucosamine => UDP-N-acetylmuramate. UDP-N-acetylmuramate + NAD+ <=> UDP-N-acetyl-3-(1-carboxyvinyl)-D-glucosamine + NADH + H+ (R03191, EC 1.3.1.98). Catalysed by UDP-N-acetylmuramate dehydrogenase: murB (P856_654). Alternatively: UDP-N-acetylmuramate + NADP+ <=> UDP-N-acetyl-3-(1-carboxyvinyl)-D-glucosamine + NADPH + H+ (R03192, EC 1.3.1.98). Catalysed by UDP-N-acetylmuramate dehydrogenase: murB.

Reaction sequence 2
Step 1: D-Glucose 1-phosphate => dTDP-glucose. dTTP + D-Glucose 1-phosphate <=> Diphosphate + dTDP-glucose (R02328, EC 2.7.7.24). Catalysed by glucose-1-phosphate thymidylyltransferase: rfbA (P856_495).
Step 2: dTDP-glucose => dTDP-4-oxo-6-deoxy-D-glucose. dTDP-glucose <=> dTDP-4-oxo-6-deoxy-D-glucose + H2O (R06513, EC 4.2.1.46). Catalysed by dTDP-glucose 4,6-dehydratase: rfbB (P856_493).
Step 3: dTDP-4-oxo-6-deoxy-D-glucose <=> dTDP-4-dehydro-beta-L-rhamnose (R06514, EC 5.1.3.13). Catalysed by dTDP-4-dehydrorhamnose 3,5-epimerase: rfbC (P856_577).
Step 4: dTDP-4-dehydro-beta-L-rhamnose => dTDP-L-rhamnose. dTDP-L-rhamnose + NADP+ <=> dTDP-4-dehydro-beta-L-rhamnose + NADPH + H+ (R02777, EC 1.1.1.133). Catalysed by dTDP-4-dehydrorhamnose reductase: rfbD (P856_494).

Reaction sequence 3 (genes listed for only part of it)
Step 1: D-Ribulose 5-phosphate => D-Arabinose 5-phosphate. Reaction R01530. No gene is listed for this step.
Step 2: D-Arabinose 5-phosphate => 3-Deoxy-D-manno-octulosonate 8-phosphate. 3-Deoxy-D-manno-octulosonate 8-phosphate + Orthophosphate <=> Phosphoenolpyruvate + D-Arabinose 5-phosphate + H2O (R03254, EC 2.5.1.55). Catalysed by 2-dehydro-3-deoxyphosphooctonate aldolase (KDO 8-P synthase): kdsA (P856_361).
Step 3: 3-Deoxy-D-manno-octulosonate 8-phosphate => 3-Deoxy-D-manno-octulosonate. Reaction R03350. No gene is listed for this step.
Step 4: 3-Deoxy-D-manno-octulosonate => CMP-3-deoxy-D-manno-octulosonate. CTP + 3-Deoxy-D-manno-octulosonate <=> Diphosphate + CMP-3-deoxy-D-manno-octulosonate (R03351, EC 2.7.7.38). Catalysed by 3-deoxy-manno-octulosonate cytidylyltransferase (CMP-KDO synthetase): kdsB (P856_213).

Further reactions
D-Mannose 6-phosphate <=> D-Mannose 1-phosphate (R01818, EC 5.4.2.8). Catalysed by phosphomannomutase: algC (P856_85).
UDP-glucose => UDP-glucuronate. UDP-glucose + H2O + 2 NAD+ <=> UDP-glucuronate + 2 NADH + 2 H+ (R00286, EC 1.1.1.22). Catalysed by UDPglucose 6-dehydrogenase: rkpK (P856_84).
alpha-D-Glucose 6-phosphate <=> D-Fructose 6-phosphate (R13199, EC 5.3.1.9). Catalysed by glucose-6-phosphate isomerase: P856_68.

The pathway described above: Biosynthesis of nucleotide sugars - Candidatus Endolissoclinum faulkneri L5
KEGG pathway efk01250
Class: Pathway map

Modules complete in this genome
dTDP-L-Rha biosynthesis, Glc-1P => dTDP-L-Rha (M00793)
UDP-GlcNAc biosynthesis, prokaryotes, Fru-6P => UDP-GlcNAc (M00909)
UDP-MurNAc biosynthesis, Fru-6P => UDP-MurNAc (M00995)
